One subsystem of Limosilactobacillus_ingluviei_MAG_01__testmultiplegenomes.RAST.fbamodel (TheMEMOLab/SalmonMicrobialGenomeAtlas_SMGA), a genome-scale metabolic model of Limosilactobacillus ingluviei: 6 reactions and 6 genes.
The model file names no subsystems; reactions are grouped by the subsystem or pathway that their identifiers have in BiGG, VMH, KEGG or MetaCyc, so a group may be only a fragment of its pathway.

1. Methylthioadenosine methylthioribohydrolase, EC 3.2.2.16, 3.2.2.9
   H2O + 5-Methylthioadenosine <-> Adenine + 5-Methylthio-D-ribose  (cytosol_0)
   Genes: Limosilactobacillus_ingluviei_MAG_01__testmultiplegenomes.RAST.CDS.134 and Limosilactobacillus_ingluviei_MAG_01__testmultiplegenomes.RAST.CDS.134

2. S-Adenosyl-L-homocysteine homocysteinylribohydrolase, EC 3.2.2.9
   H2O + S-Adenosyl-homocysteine <-> Adenine + S-Ribosylhomocysteine  (cytosol_0)
   Genes: Limosilactobacillus_ingluviei_MAG_01__testmultiplegenomes.RAST.CDS.134

3. ATP L methionine S adenosyltransferase, EC 2.5.1.6
   H2O + ATP + L-Methionine -> Phosphate + PPi + S-Adenosyl-L-methionine + H+  (cytosol_0)
   Genes: Limosilactobacillus_ingluviei_MAG_01__testmultiplegenomes.RAST.CDS.1010

4. L-Cysteine:2-oxoglutarate aminotransferase, EC 2.6.1.1, 2.6.1.3
   2-Oxoglutarate + L-Cysteine <-> L-Glutamate + Mercaptopyruvate  (cytosol_0)
   Genes: Limosilactobacillus_ingluviei_MAG_01__testmultiplegenomes.RAST.CDS.502 or Limosilactobacillus_ingluviei_MAG_01__testmultiplegenomes.RAST.CDS.499

5. 2-keto-4-methylthiobutyrate transamination, EC 2.6.1.5, 2.6.1.57
   L-Glutamate + 4-methylthio 2-oxobutyrate <-> 2-Oxoglutarate + L-Methionine  (cytosol_0)
   Genes: Limosilactobacillus_ingluviei_MAG_01__testmultiplegenomes.RAST.CDS.1067

6. L-methionine:oxidized-thioredoxin S-oxidoreductase, EC 1.8.4.13, 1.8.4.14
   H2O + L-Methionine + trdox <-> L-Methionine S-oxide + trdrd  (cytosol_0)
   Genes: Limosilactobacillus_ingluviei_MAG_01__testmultiplegenomes.RAST.CDS.621

Genes: Limosilactobacillus_ingluviei_MAG_01__testmultiplegenomes.RAST.CDS.134, Limosilactobacillus_ingluviei_MAG_01__testmultiplegenomes.RAST.CDS.1010, Limosilactobacillus_ingluviei_MAG_01__testmultiplegenomes.RAST.CDS.502, Limosilactobacillus_ingluviei_MAG_01__testmultiplegenomes.RAST.CDS.499, Limosilactobacillus_ingluviei_MAG_01__testmultiplegenomes.RAST.CDS.621, Limosilactobacillus_ingluviei_MAG_01__testmultiplegenomes.RAST.CDS.1067

Subsystem: Cysteine and methionine metabolism